A KEGG organism pathway
Organism: Shigella flexneri 2457T (serotype 2a) (Prokaryotes > Bacteria > Enterobacteria > Shigella) (part 5 of 9)
The steps and any description are KEGG's general ones. This genome's genes are matched to them by orthology.

[Reaction sequence 78 (genes listed for only part of it)]
Step 3: Phosphoenolpyruvate <=> Oxaloacetate. Orthophosphate + Oxaloacetate <=> H2O + Phosphoenolpyruvate + CO2 (R00345, EC 4.1.1.31). Catalysed by phosphoenolpyruvate carboxylase: ppc (S3713).
Step 4: Oxaloacetate <=> (S)-Malate. Reaction R00342 (mdh), as in step 10 of reaction sequence 6.
Step 5: (S)-Malate <=> Fumarate. Reaction R01082 (S1835, fumA, fumB, fumC, yggD), as in step 9 of reaction sequence 6.
Step 6: Fumarate <=> Succinate. Reaction R02164 (sdhA, sdhB, sdhC, sdhD, frdA, frdB, frdC, frdD), as in step 8 of reaction sequence 6.
Step 7: Succinate <=> Succinyl-CoA. Reaction R00405 (sucD, sucC), as in step 7 of reaction sequence 6.
Step 8: Succinyl-CoA <=> 2-Oxoglutarate. Reaction R01197. No gene is listed for this step.
Step 9: 2-Oxoglutarate <=> Isocitrate. Reaction R00267 (icdA), as in step 3 of reaction sequence 6.
Step 10: Isocitrate <=> cis-Aconitate. Reaction R01900 (acnB, acnA), as in step 2 of reaction sequence 6.
Step 11: cis-Aconitate <=> Citrate. Reaction R01325 (acnB, acnA), as in step 2 of reaction sequence 6.
Step 12: Citrate <=> (3S)-Citryl-CoA. Reaction R01322. No gene is listed for this step.
Step 13: (3S)-Citryl-CoA <=> Oxaloacetate + Acetyl-CoA. Reaction R00354. No gene is listed for this step.

[Reaction sequence 79 (genes listed for only part of it)]
Step 1: Sulfur-carrier protein <=> Adenylyl-[sulfur-carrier protein]. Sulfur-carrier protein + ATP <=> Adenylyl-[sulfur-carrier protein] + Diphosphate (R07459, EC 2.7.7.73). Catalysed by sulfur carrier protein ThiS adenylyltransferase: thiF (S3671).
Step 2: Adenylyl-[sulfur-carrier protein] <=> Thiocarboxy-[sulfur-carrier protein]. [Enzyme]-S-sulfanylcysteine + Adenylyl-[sulfur-carrier protein] + Reduced acceptor <=> AMP + Thiocarboxy-[sulfur-carrier protein] + [Enzyme]-cysteine + Acceptor (R07461, EC 2.8.1.4). Catalysed by tRNA uracil 4-sulfurtransferase: yajK (S0368).
Step 3: New starting compound: L-Tyrosine <=> Iminoglycine. L-Tyrosine + S-Adenosyl-L-methionine + Reduced acceptor <=> Iminoglycine + 4-Cresol + 5'-Deoxyadenosine + L-Methionine + Acceptor (R10246, EC 4.1.99.19). Catalysed by 2-iminoacetate synthase: thiH (S3673).
Step 4: 1-Deoxy-D-xylulose 5-phosphate + Iminoglycine + Thiocarboxy-[sulfur-carrier protein] <=> 2-[(2R,5Z)-2-Carboxy-4-methylthiazol-5(2H)-ylidene]ethyl phosphate. 1-Deoxy-D-xylulose 5-phosphate + Iminoglycine + Thiocarboxy-[sulfur-carrier protein] <=> 2-[(2R,5Z)-2-Carboxy-4-methylthiazol-5(2H)-ylidene]ethyl phosphate + Sulfur-carrier protein + 2 H2O (R10247, EC 2.8.1.10). Catalysed by thiazole synthase: thiG (S3672).
Step 5: 2-[(2R,5Z)-2-Carboxy-4-methylthiazol-5(2H)-ylidene]ethyl phosphate <=> 2-(2-Carboxy-4-methylthiazol-5-yl)ethyl phosphate. Reaction R09977. No gene is listed for this step.
Step 6: New starting compound: Aminoimidazole ribotide <=> 4-Amino-2-methyl-5-(phosphooxymethyl)pyrimidine. Aminoimidazole ribotide + S-Adenosyl-L-methionine <=> 4-Amino-2-methyl-5-(phosphooxymethyl)pyrimidine + 5'-Deoxyadenosine + L-Methionine + Formate + CO (R03472, EC 4.1.99.17). Catalysed by phosphomethylpyrimidine synthase: thiC (S3669).
Step 7: 4-Amino-2-methyl-5-(phosphooxymethyl)pyrimidine <=> 4-Amino-5-hydroxymethyl-2-methylpyrimidine diphosphate. Reaction R04509 (thiD), as in step 3 of reaction sequence 60.
Step 8: 4-Amino-5-hydroxymethyl-2-methylpyrimidine diphosphate + 2-(2-Carboxy-4-methylthiazol-5-yl)ethyl phosphate <=> Thiamin monophosphate. 4-Amino-5-hydroxymethyl-2-methylpyrimidine diphosphate + 2-(2-Carboxy-4-methylthiazol-5-yl)ethyl phosphate <=> Thiamin monophosphate + Diphosphate + CO2 (R10712, EC 2.5.1.3). Catalysed by thiamine-phosphate pyrophosphorylase: thiE.
Step 9: Thiamin monophosphate <=> Thiamin diphosphate. ATP + Thiamin monophosphate <=> ADP + Thiamin diphosphate (R00617, EC 2.7.4.16). Catalysed by thiamine-monophosphate kinase: thiL (S0362).

[Reaction sequence 80 (genes listed for only part of it)]
Step 1: L-Lysine <=> Cadaverine. L-Lysine <=> Cadaverine + CO2 (R00462, EC 4.1.1.18). Catalysed by lysine decarboxylase: ldcC (S0179).
Step 2: Cadaverine <=> 5-Aminopentanal. Cadaverine + 2-Oxoglutarate <=> 5-Aminopentanal + L-Glutamate (R12214, EC 2.6.1.82). Catalysed by putrescine aminotransferase: ygjG (S3320).
Step 3: 5-Aminopentanal <=> 5-Aminopentanoate. 5-Aminopentanal + NAD+ + H2O <=> 5-Aminopentanoate + NADH + H+ (R12215, EC 1.2.1.19). Catalysed by aminobutyraldehyde dehydrogenase: S1905.
Step 4: 5-Aminopentanoate <=> 5-Oxopentanoate. 5-Aminopentanoate + 2-Oxoglutarate <=> 5-Oxopentanoate + L-Glutamate (R02274, EC 2.6.1.48). Catalysed by 4-aminobutyrate aminotransferase / (S)-3-amino-2-methylpropionate transaminase / 5-aminovalerate transaminase: gabT (S2874).
Step 5: 5-Oxopentanoate <=> Glutarate. Reaction R02401. No gene is listed for this step.
Step 6: Glutarate + 2-Oxoglutarate <=> (S)-2-Hydroxyglutarate + Succinate. Glutarate + 2-Oxoglutarate + Oxygen <=> (S)-2-Hydroxyglutarate + Succinate + CO2 (R12216, EC 1.14.11.64). Catalysed by glutarate dioxygenase: S2871.
Step 7: (S)-2-Hydroxyglutarate <=> 2-Oxoglutarate. (S)-2-Hydroxyglutarate + Quinone <=> 2-Oxoglutarate + Hydroquinone (R12217, EC 1.1.5.13). Catalysed by (S)-2-hydroxyglutarate dehydrogenase: ygaF (S2872).

[Reaction sequence 81 (genes listed for only part of it)]
Step 1: UDP-glucose <=> UDP-glucuronate. Reaction R00286. No gene is listed for this step.
Step 2: UDP-glucuronate <=> UDP-L-Ara4O. UDP-glucuronate + NAD+ <=> UDP-L-Ara4O + CO2 + NADH + H+ (R07658, EC 1.1.1.305). Catalysed by UDP-4-amino-4-deoxy-L-arabinose formyltransferase / UDP-glucuronic acid dehydrogenase (UDP-4-keto-hexauronic acid decarboxylating): ybfG (S2467).
Step 3: UDP-L-Ara4O <=> UDP-L-Ara4N. UDP-L-Ara4O + L-Glutamate <=> UDP-L-Ara4N + 2-Oxoglutarate (R07659, EC 2.6.1.87). Catalysed by UDP-4-amino-4-deoxy-L-arabinose-oxoglutarate aminotransferase: S2465.
Step 4: UDP-L-Ara4N <=> UDP-L-Ara4FN. 10-Formyltetrahydrofolate + UDP-L-Ara4N <=> Tetrahydrofolate + UDP-L-Ara4FN (R07660, EC 2.1.2.13). Catalysed by UDP-4-amino-4-deoxy-L-arabinose formyltransferase / UDP-glucuronic acid dehydrogenase (UDP-4-keto-hexauronic acid decarboxylating): ybfG.
Step 5: UDP-L-Ara4FN <=> Undecaprenyl phosphate alpha-L-Ara4FN. UDP-L-Ara4FN + di-trans,poly-cis-Undecaprenyl phosphate <=> Undecaprenyl phosphate alpha-L-Ara4FN + UDP (R07661, EC 2.4.2.53). Catalysed by undecaprenyl-phosphate 4-deoxy-4-formamido-L-arabinose transferase: S2466.
Step 6: Undecaprenyl phosphate alpha-L-Ara4FN <=> Undecaprenyl phosphate alpha-L-Ara4N. Undecaprenyl phosphate alpha-L-Ara4FN + H2O <=> Undecaprenyl phosphate alpha-L-Ara4N + Formate (R07662, EC 3.5.1.-). Catalysed by undecaprenyl phosphate-alpha-L-ara4FN deformylase: S2468.

[Reaction sequence 82 (genes listed for only part of it)]
Step 1: Oxaloacetate + Propanoyl-CoA <=> 2-Methylcitrate. Reaction R00931. No gene is listed for this step.
Step 2: 2-Methylcitrate <=> 2-Methyl-trans-aconitate. Reaction R11263. No gene is listed for this step.
Step 3: 2-Methyl-trans-aconitate <=> (Z)-But-2-ene-1,2,3-tricarboxylate. Reaction R11264. No gene is listed for this step.
Step 4: (Z)-But-2-ene-1,2,3-tricarboxylate <=> (2S,3R)-3-Hydroxybutane-1,2,3-tricarboxylate. (2S,3R)-3-Hydroxybutane-1,2,3-tricarboxylate <=> (Z)-But-2-ene-1,2,3-tricarboxylate + H2O (R04425, EC 4.2.1.99). Catalysed by aconitate hydratase 2 / 2-methylisocitrate dehydratase: acnB; aconitate hydratase A / 2-methylisocitrate dehydratase: acnA.
Step 5: (2S,3R)-3-Hydroxybutane-1,2,3-tricarboxylate <=> Succinate. (2S,3R)-3-Hydroxybutane-1,2,3-tricarboxylate <=> Pyruvate + Succinate (R00409, EC 4.1.3.30). Catalysed by isocitrate/methylisocitrate lyase: aceA.
Step 6: Succinate <=> Fumarate. Reaction R02164 (sdhA, sdhB, sdhC, sdhD, frdA, frdB, frdC, frdD), as in step 8 of reaction sequence 6.
Step 7: Fumarate <=> (S)-Malate. Reaction R01082 (S1835, fumA, fumB, fumC, yggD), as in step 9 of reaction sequence 6.
Step 8: (S)-Malate <=> Oxaloacetate. Reaction R00342 (mdh), as in step 10 of reaction sequence 6.

[Reaction sequence 83 (genes listed for only part of it)]
Step 1: L-Aspartate <=> Iminoaspartate. Reaction R00481 or R07410 or R07407. No gene is listed for this step.
Step 2: Iminoaspartate <=> Quinolinate. Quinolinate + 2 H2O + Orthophosphate <=> Iminoaspartate + Glycerone phosphate (R04292, EC 2.5.1.72). Catalysed by quinolinate synthase: nadA (S0562).
Step 3: Quinolinate <=> Nicotinate D-ribonucleotide. Nicotinate D-ribonucleotide + Diphosphate + CO2 <=> Quinolinate + 5-Phospho-alpha-D-ribose 1-diphosphate (R03348, EC 2.4.2.19). Catalysed by nicotinate-nucleotide pyrophosphorylase (carboxylating): nadC (S0108).
Step 4: Nicotinate D-ribonucleotide <=> Deamino-NAD+. ATP + Nicotinate D-ribonucleotide <=> Diphosphate + Deamino-NAD+ (R03005, EC 2.7.7.1, 2.7.7.18). Catalysed by nicotinate-nucleotide adenylyltransferase: ybeN (S0664); HTH-type transcriptional regulator, transcriptional repressor of NAD biosynthesis genes: nadR (S4693).
Step 5: Deamino-NAD+ <=> NAD+. ATP + Deamino-NAD+ + Ammonia <=> AMP + Diphosphate + NAD+ (R00189, EC 6.3.1.5). Catalysed by NAD+ synthase: nadE (S1603).

[Reaction sequence 84 (genes listed for only part of it)]
Step 1: Tetrahydrofolate <=> 5,10-Methylenetetrahydrofolate. 5,10-Methylenetetrahydrofolate + Glycine + H2O <=> Tetrahydrofolate + L-Serine (R00945, EC 2.1.2.1). Catalysed by glycine hydroxymethyltransferase: glyA (S2770).
Step 2: 5,10-Methylenetetrahydrofolate <=> 5,10-Methenyltetrahydrofolate. 5,10-Methylenetetrahydrofolate + NADP+ <=> 5,10-Methenyltetrahydrofolate + NADPH (R01220, EC 1.5.1.5). Catalysed by methylenetetrahydrofolate dehydrogenase (NADP+) / methenyltetrahydrofolate cyclohydrolase: folD (S0468).
Step 3: 5,10-Methenyltetrahydrofolate <=> 10-Formyltetrahydrofolate. 5,10-Methenyltetrahydrofolate + H2O <=> 10-Formyltetrahydrofolate + H+ (R01655, EC 3.5.4.9). Catalysed by methylenetetrahydrofolate dehydrogenase (NADP+) / methenyltetrahydrofolate cyclohydrolase: folD.
Step 4: 10-Formyltetrahydrofolate <=> Tetrahydrofolate. Reaction R00943. No gene is listed for this step.

[Reaction sequence 85 (genes listed for only part of it)]
Step 1: Pyruvate <=> (R)-2-Methylmalate. Reaction R07399. No gene is listed for this step.
Step 2: (R)-2-Methylmalate <=> 2-Methylmaleate. (R)-2-Methylmalate <=> 2-Methylmaleate + H2O (R03896, EC 4.2.1.35). Catalysed by 3-isopropylmalate/(R)-2-methylmalate dehydratase large subunit: leuC; 3-isopropylmalate/(R)-2-methylmalate dehydratase small subunit: leuD.
Step 3: 2-Methylmaleate <=> D-erythro-3-Methylmalate. 2-Methylmaleate + H2O <=> D-erythro-3-Methylmalate (R03898, EC 4.2.1.35). Catalysed by 3-isopropylmalate/(R)-2-methylmalate dehydratase large subunit: leuC; 3-isopropylmalate/(R)-2-methylmalate dehydratase small subunit: leuD.
Step 4: D-erythro-3-Methylmalate <=> 2-Oxobutanoate. 2-Oxobutanoate + CO2 + NADH + H+ <=> D-erythro-3-Methylmalate + NAD+ (R00994, EC 1.1.1.85). Catalysed by 3-isopropylmalate dehydrogenase: leuB.

[Reaction sequence 86 (genes listed for only part of it)]
Step 1: L-Methionine <=> S-Adenosyl-L-methionine. Orthophosphate + Diphosphate + S-Adenosyl-L-methionine <=> ATP + L-Methionine + H2O (R00177, EC 2.5.1.6). Catalysed by S-adenosylmethionine synthetase: metK (S3137).
Step 2: S-Adenosyl-L-methionine <=> S-Adenosyl-L-homocysteine. Reaction R10404. No gene is listed for this step.
Step 3: S-Adenosyl-L-homocysteine <=> S-Ribosyl-L-homocysteine. S-Adenosyl-L-homocysteine + H2O <=> S-Ribosyl-L-homocysteine + Adenine (R00194, EC 3.2.2.9). Catalysed by adenosylhomocysteine nucleosidase: pfs (S0154).
Step 4: S-Ribosyl-L-homocysteine <=> L-Homocysteine. S-Ribosyl-L-homocysteine <=> (S)-4,5-Dihydroxypentane-2,3-dione + L-Homocysteine (R01291, EC 4.4.1.21). Catalysed by S-ribosylhomocysteine lyase: ygaG (S2901).
Step 5: L-Homocysteine <=> L-Cystathionine. Reaction R10305. No gene is listed for this step.
Step 6: L-Cystathionine <=> L-Cysteine. Reaction R01001. No gene is listed for this step.

[Reaction sequence 87 (genes listed for only part of it)]
Step 1: L-Arginine <=> N2-Succinyl-L-arginine. Succinyl-CoA + L-Arginine <=> CoA + N2-Succinyl-L-arginine (R00832, EC 2.3.1.109). Catalysed by arginine N-succinyltransferase: S1596.
Step 2: N2-Succinyl-L-arginine <=> N2-Succinyl-L-ornithine. Reaction R04189. No gene is listed for this step.
Step 3: N2-Succinyl-L-ornithine <=> N-Succinyl-L-glutamate 5-semialdehyde. Reaction R04217. No gene is listed for this step.
Step 4: N-Succinyl-L-glutamate 5-semialdehyde <=> N-Succinyl-L-glutamate. N-Succinyl-L-glutamate 5-semialdehyde + NAD+ + H2O <=> N-Succinyl-L-glutamate + NADH + H+ (R05049, EC 1.2.1.71). Catalysed by succinylglutamic semialdehyde dehydrogenase: S1597.
Step 5: N-Succinyl-L-glutamate <=> L-Glutamate. N-Succinyl-L-glutamate + H2O <=> L-Glutamate + Succinate (R00411, EC 3.5.1.96). Catalysed by succinylglutamate desuccinylase: ydjS (S1599).

[Reaction sequence 88 (genes listed for only part of it)]
Step 1: GMP <=> Guanosine. GMP + H2O <=> Guanosine + Orthophosphate (R01227, EC 3.1.3.5, 3.1.3.-). Catalysed by 5'/3'-nucleotidase: surE; 5'-nucleotidase / UDP-sugar diphosphatase: ushA; GMP/IMP 5'-nucleotidase: yrfG.
Step 2: Guanosine <=> Guanine. Guanosine + Orthophosphate <=> Guanine + alpha-D-Ribose 1-phosphate (R02147, EC 2.4.2.1). Catalysed by purine-nucleoside phosphorylase: deoD; purine-nucleoside/S-methyl-5'-thioadenosine phosphorylase / adenosine deaminase: yfiH; purine/pyrimidine-nucleoside phosphorylase: yaiE.
Step 3: Guanine <=> Xanthine. Reaction R01676. No gene is listed for this step.
Step 4: Xanthine <=> Urate. Reaction R02103 (S3068, ygeT, S3070), as in step 7 of reaction sequence 31.

[Reaction sequence 89 (genes listed for only part of it)]
Step 1: L-Glutamate <=> 4-Aminobutanoate. L-Glutamate <=> 4-Aminobutanoate + CO2 (R00261, EC 4.1.1.15). Catalysed by glutamate decarboxylase: gadB, S2648, gadA.
Step 2: 4-Aminobutanoate <=> Succinate semialdehyde. 4-Aminobutanoate + 2-Oxoglutarate <=> Succinate semialdehyde + L-Glutamate (R01648, EC 2.6.1.19). Catalysed by 4-aminobutyrate aminotransferase: goaG (S1389); 4-aminobutyrate aminotransferase / (S)-3-amino-2-methylpropionate transaminase / 5-aminovalerate transaminase: gabT.
Step 3: Succinate semialdehyde <=> Succinate. Reaction R00713 or R00714. No gene is listed for this step.

[Reaction sequence 90 (genes listed for only part of it)]
Step 1: Sedoheptulose 7-phosphate <=> D-glycero-alpha-D-manno-Heptose 7-phosphate (R09769, EC 5.3.1.28). Catalysed by D-sedoheptulose 7-phosphate isomerase: gmhA.
Step 2: D-glycero-alpha-D-manno-Heptose 7-phosphate <=> D-glycero-alpha-D-manno-Heptose 1,7-bisphosphate. Reaction R09770. No gene is listed for this step.
Step 3: D-glycero-alpha-D-manno-Heptose 1,7-bisphosphate <=> D-glycero-alpha-D-manno-Heptose 1-phosphate. D-glycero-alpha-D-manno-Heptose 1,7-bisphosphate + H2O <=> D-glycero-alpha-D-manno-Heptose 1-phosphate + Orthophosphate (R09771, EC 3.1.3.83). Catalysed by D-glycero-D-manno-heptose 1,7-bisphosphate phosphatase: yaeD.
Step 4: D-glycero-alpha-D-manno-Heptose 1-phosphate <=> GDP-D-glycero-alpha-D-manno-heptose. Reaction R09772. No gene is listed for this step.

[Further reactions]
* 3-Hydroxypropionyl-CoA <=> Propenoyl-CoA. 3-Hydroxypropionyl-CoA <=> Propenoyl-CoA + H2O (R03045, EC 4.2.1.17). Catalysed by 3-hydroxyacyl-CoA dehydrogenase / enoyl-CoA hydratase / 3-hydroxybutyryl-CoA epimerase: S2554; 3-hydroxyacyl-CoA dehydrogenase / enoyl-CoA hydratase / 3-hydroxybutyryl-CoA epimerase / enoyl-CoA isomerase: fadB.
* Propenoyl-CoA <=> Propanoyl-CoA. Propanoyl-CoA + NADP+ <=> Propenoyl-CoA + NADPH + H+ (R00919, EC 1.3.1.-). Catalysed by acrylyl-CoA reductase (NADPH): yhdH (S3508).
* (R)-Methylmalonyl-CoA <=> Succinyl-CoA (R00833, EC 5.4.99.2). Catalysed by methylmalonyl-CoA mutase: sbm (S3102).
* Acetaldehyde <=> Acetyl-CoA. Acetaldehyde + CoA + NAD+ <=> Acetyl-CoA + NADH + H+ (R00228, EC 1.2.1.10). Catalysed by acetaldehyde dehydrogenase / alcohol dehydrogenase: adhE (S1326).
* 3-Oxo-OPC8-CoA <=> OPC6-CoA. OPC6-CoA + Acetyl-CoA <=> CoA + 3-Oxo-OPC8-CoA (R07891, EC 2.3.1.16). Catalysed by acetyl-CoA acyltransferase: S2555, fadA.
* 3-Oxo-OPC6-CoA <=> OPC4-CoA. OPC4-CoA + Acetyl-CoA <=> CoA + 3-Oxo-OPC6-CoA (R07895, EC 2.3.1.16). Catalysed by acetyl-CoA acyltransferase: S2555, fadA.
* 3-Oxo-OPC4-CoA <=> (+)-7-Isojasmonic acid CoA. (+)-7-Isojasmonic acid CoA + Acetyl-CoA <=> CoA + 3-Oxo-OPC4-CoA (R07899, EC 2.3.1.16). Catalysed by acetyl-CoA acyltransferase: S2555, fadA.
* 2-Oxoglutarate <=> L-Glutamate. L-Glutamate + NADP+ + H2O <=> 2-Oxoglutarate + Ammonia + NADPH + H+ (R00248, EC 1.4.1.13). Catalysed by glutamate synthase (NADPH) large chain: gltB (S3470); glutamate synthase (NADPH) small chain: gltD (S3471).
* 5'-Methylthioadenosine <=> 5-Methylthio-D-ribose. 5'-Methylthioadenosine + H2O <=> Adenine + 5-Methylthio-D-ribose (R01401, EC 3.2.2.9). Catalysed by adenosylhomocysteine nucleosidase: pfs.
* 5'-Methylthioadenosine <=> S-Methyl-5-thio-D-ribose 1-phosphate. 5'-Methylthioadenosine + Orthophosphate <=> Adenine + S-Methyl-5-thio-D-ribose 1-phosphate (R01402, EC 2.4.2.28). Catalysed by purine-nucleoside/S-methyl-5'-thioadenosine phosphorylase / adenosine deaminase: yfiH.
* 4-Methylthio-2-oxobutanoic acid <=> L-Methionine. 4-Methylthio-2-oxobutanoic acid + L-Glutamate <=> L-Methionine + 2-Oxoglutarate (R07396, EC 2.6.1.57). Catalysed by aromatic-amino-acid transaminase: tyrB.
* trans-Anhydromevalonate 5-phosphate <=> Isopentenyl phosphate. trans-Anhydromevalonate 5-phosphate <=> Isopentenyl phosphate + CO2 (R12895, EC 4.1.1.126). Catalysed by flavin prenyltransferase: ubiX, padI.
* L-Lysine <=> D-Lysine (R00460, EC 5.1.1.10). Catalysed by amino-acid racemase: ygeA (S3048).
* 2-Oxoadipate <=> (R)-2-Hydroxyglutarate. 2-Oxoadipate + Oxygen <=> (R)-2-Hydroxyglutarate + CO2 (R13011, EC 1.13.11.93). Catalysed by 2-oxoadipate dioxygenase/decarboxylase: S1487.
* (R)-2-Hydroxyglutarate <=> 2-Oxoglutarate (R13036, EC 1.1.-.-). Catalysed by (R)-2-hydroxyglutarate dehydrogenase: ydiJ (S1849).
* Hydroxypyruvate <=> D-Glycerate. D-Glycerate + NAD+ <=> Hydroxypyruvate + NADH + H+ (R01388, EC 1.1.1.81). Catalysed by glyoxylate/hydroxypyruvate/2-ketogluconate reductase: yiaE (S4182).
* D-Glycerate <=> 2-Phospho-D-glycerate. D-Glycerate + ATP <=> 2-Phospho-D-glycerate + ADP (R08572, EC 2.7.1.165). Catalysed by glycerate 2-kinase: yhaD (S3376).
* 2-Phosphoglycolate <=> Glycolate. 2-Phosphoglycolate + H2O <=> Glycolate + Orthophosphate (R01334, EC 3.1.3.18). Catalysed by phosphoglycolate phosphatase: gph (S4359).
* Hydroxypyruvate <=> D-Glycerate. D-Glycerate + NADP+ <=> Hydroxypyruvate + NADPH + H+ (R01392, EC 1.1.1.79, 1.1.1.81). Catalysed by glyoxylate/hydroxypyruvate/2-ketogluconate reductase: yiaE.
* Uridine <=> alpha-D-Ribose 1-phosphate. Uridine + Orthophosphate <=> Uracil + alpha-D-Ribose 1-phosphate (R01876, EC 2.4.2.2, 2.4.2.3). Catalysed by uridine phosphorylase: udp (S3845); purine/pyrimidine-nucleoside phosphorylase: yaiE.
* D-Ribulose 1-phosphate <=> Glycerone phosphate. D-Ribulose 1-phosphate <=> Glycerone phosphate + Glycolaldehyde (R12696, EC 4.1.2.17). Catalysed by L-fuculose-phosphate aldolase: fucA (S3009).
* beta-D-Glucuronoside <=> D-Glucuronate. H2O + beta-D-Glucuronoside <=> D-Glucuronate + Alcohol (R01478, EC 3.2.1.31). Catalysed by beta-glucuronidase: uidA (S1771).
* D-Xylulose <=> D-Xylulose 5-phosphate. ATP + D-Xylulose <=> ADP + D-Xylulose 5-phosphate (R01639, EC 2.7.1.17). Catalysed by xylulokinase: xylB (S4161).
* Cob(II)yrinate a,c diamide <=> Adenosyl cobyrinate a,c diamide. 2 ATP + 2 Cob(II)yrinate a,c diamide + [Reduced NADPH---hemoprotein reductase] <=> 2 Triphosphate + 2 Adenosyl cobyrinate a,c diamide + [Oxidized NADPH---hemoprotein reductase] (R12184, EC 2.5.1.17). Catalysed by cob(I)alamin adenosyltransferase: btuR (S1357).
* Dimethylbenzimidazole <=> N1-(5-Phospho-alpha-D-ribosyl)-5,6-dimethylbenzimidazole. Nicotinate D-ribonucleotide + Dimethylbenzimidazole <=> Nicotinate + N1-(5-Phospho-alpha-D-ribosyl)-5,6-dimethylbenzimidazole + H+ (R04148, EC 2.4.2.21). Catalysed by nicotinate-nucleotide--dimethylbenzimidazole phosphoribosyltransferase: cobT (S2169).
* N1-(5-Phospho-alpha-D-ribosyl)-5,6-dimethylbenzimidazole <=> alpha-Ribazole. N1-(5-Phospho-alpha-D-ribosyl)-5,6-dimethylbenzimidazole + H2O <=> alpha-Ribazole + Orthophosphate (R04594, EC 3.1.3.73). Catalysed by alpha-ribazole phosphatase: phpB (S0665).
* Adenosine-GDP-cobinamide + alpha-Ribazole <=> Cobamide coenzyme. Cobamide coenzyme + GMP <=> Adenosine-GDP-cobinamide + alpha-Ribazole (R05223, EC 2.7.8.26). Catalysed by adenosylcobinamide-GDP ribazoletransferase: cobS (S2170).
* trans-Cinnamate <=> cis-3-(3-Carboxyethenyl)-3,5-cyclohexadiene-1,2-diol. trans-Cinnamate + Oxygen + NADH + H+ <=> cis-3-(3-Carboxyethenyl)-3,5-cyclohexadiene-1,2-diol + NAD+ (R06783, EC 1.14.12.19). Catalysed by 3-phenylpropionate/trans-cinnamate dioxygenase subunit alpha: hcaA1 (S2757); 3-phenylpropionate/trans-cinnamate dioxygenase subunit beta: hcaA2 (S2758); 3-phenylpropionate/trans-cinnamate dioxygenase ferredoxin component: hcaC (S2759).
* cis-3-(3-Carboxyethenyl)-3,5-cyclohexadiene-1,2-diol <=> trans-2,3-Dihydroxycinnamate. cis-3-(3-Carboxyethenyl)-3,5-cyclohexadiene-1,2-diol + NAD+ <=> trans-2,3-Dihydroxycinnamate + NADH + H+ (R06785, EC 1.3.1.87). Catalysed by 2,3-dihydroxy-2,3-dihydrophenylpropionate dehydrogenase: hcaB (S2760).
* (GlcA)2 (GlcNAc)1 (S)1 <=> (GlcA)1 (GlcNAc)1 (S)1. G13040 + H2O <=> G09660 + D-Glucuronate (R07818, EC 3.2.1.31). Catalysed by beta-glucuronidase: uidA.
* 5-Carboxy-2-pentenoyl-CoA <=> (3S)-3-Hydroxyadipyl-CoA. 5-Carboxy-2-pentenoyl-CoA + H2O <=> (3S)-3-Hydroxyadipyl-CoA (R06942, EC 4.2.1.17). Catalysed by 3-hydroxyacyl-CoA dehydrogenase / enoyl-CoA hydratase / 3-hydroxybutyryl-CoA epimerase: S2554; 3-hydroxyacyl-CoA dehydrogenase / enoyl-CoA hydratase / 3-hydroxybutyryl-CoA epimerase / enoyl-CoA isomerase: fadB.
* (3S)-3-Hydroxyadipyl-CoA <=> 3-Oxoadipyl-CoA. (3S)-3-Hydroxyadipyl-CoA + NAD+ <=> 3-Oxoadipyl-CoA + NADH + H+ (R06941, EC 1.1.1.35). Catalysed by 3-hydroxyacyl-CoA dehydrogenase / enoyl-CoA hydratase / 3-hydroxybutyryl-CoA epimerase: S2554; 3-hydroxyacyl-CoA dehydrogenase / enoyl-CoA hydratase / 3-hydroxybutyryl-CoA epimerase / enoyl-CoA isomerase: fadB.
* 3-Oxoadipyl-CoA <=> Succinyl-CoA. Succinyl-CoA + Acetyl-CoA <=> CoA + 3-Oxoadipyl-CoA (R00829, EC 2.3.1.16). Catalysed by acetyl-CoA acyltransferase: S2555, fadA.
* 3,4-Dihydroxy-L-phenylalanine <=> 4,5-seco-Dopa. 3,4-Dihydroxy-L-phenylalanine + Oxygen <=> 4,5-seco-Dopa (R08836, EC 1.13.11.-). Catalysed by 4,5-DOPA dioxygenase extradiol: ygiD (S3284).
* Coproporphyrin III <=> Fe-coproporphyrin III. Fe-coproporphyrin III + 2 H+ <=> Coproporphyrin III + Fe2+ (R11329, EC 4.99.1.9). Catalysed by protoporphyrin/coproporphyrin ferrochelatase: hemH.
* L-Leucine <=> 4-Methyl-2-oxopentanoate. L-Leucine + 2-Oxoglutarate <=> 4-Methyl-2-oxopentanoate + L-Glutamate (R01090, EC 2.6.1.42). Catalysed by branched-chain amino acid aminotransferase: ilvE.
* Oxaloacetate <=> L-Aspartate. L-Aspartate + 2-Oxoglutarate <=> Oxaloacetate + L-Glutamate (R00355, EC 2.6.1.1). Catalysed by aspartate aminotransferase: aspC.
* Pyruvate <=> L-Alanine. L-Alanine + 2-Oxoglutarate <=> Pyruvate + L-Glutamate (R00258, EC 2.6.1.2). Catalysed by alanine-synthesizing transaminase: S2501.
* N-Acetyl-L-citrulline <=> L-Citrulline. N-Acetyl-L-citrulline + H2O <=> Acetate + L-Citrulline (R09107, EC 3.5.1.16). Catalysed by acetylornithine deacetylase: argE.
* Anthraniloyl-CoA <=> 2-Methylquinolin-4-ol. Anthraniloyl-CoA + 2 Malonyl-CoA <=> 2-Methylquinolin-4-ol + 3 CO2 + 3 CoA (R12049, EC 2.3.1.-). Catalysed by acyl carrier protein: acpP (S1178), S3224.
* Indoleglycerol phosphate <=> Indole. Indoleglycerol phosphate <=> Indole + D-Glyceraldehyde 3-phosphate (R02340, EC 4.2.1.20). Catalysed by tryptophan synthase alpha chain: trpA; tryptophan synthase beta chain: trpB.
* 5,10-Methylenetetrahydrofolate <=> 5-Methyltetrahydrofolate. 5-Methyltetrahydrofolate + NAD+ <=> 5,10-Methylenetetrahydrofolate + NADH + H+ (R07168, EC 1.5.1.54). Catalysed by methylenetetrahydrofolate reductase (NADH): metF (S3728).
* 2-Dehydro-3-deoxy-D-galactonate <=> 2-Dehydro-3-deoxy-6-phospho-D-galactonate. ATP + 2-Dehydro-3-deoxy-D-galactonate <=> ADP + 2-Dehydro-3-deoxy-6-phospho-D-galactonate (R03387, EC 2.7.1.58). Catalysed by 2-dehydro-3-deoxygalactonokinase: dgoK (S4000).
* Thiamin monophosphate <=> Thiamine. Thiamin monophosphate + H2O <=> Thiamine + Orthophosphate (R02135, EC 3.1.3.1, 3.1.3.100). Catalysed by alkaline phosphatase: phoA; ribosome biogenesis GTPase / thiamine phosphate phosphatase: yjeQ (S4583).
* Uracil <=> 5,6-Dihydrouracil. 5,6-Dihydrouracil + NAD+ <=> Uracil + NADH + H+ (R00977, EC 1.3.1.1). Catalysed by dihydropyrimidine dehydrogenase (NAD+) subunit PreT: S2360.
* Thymine <=> (R)-5,6-Dihydrothymine. (R)-5,6-Dihydrothymine + NAD+ <=> Thymine + NADH + H+ (R11026, EC 1.3.1.1). Catalysed by dihydropyrimidine dehydrogenase (NAD+) subunit PreT: S2360.
* 5-Hydroxyisourate <=> 5-Hydroxy-2-oxo-4-ureido-2,5-dihydro-1H-imidazole-5-carboxylate. 5-Hydroxyisourate + H2O <=> 5-Hydroxy-2-oxo-4-ureido-2,5-dihydro-1H-imidazole-5-carboxylate (R06601, EC 3.5.2.17). Catalysed by 5-hydroxyisourate hydrolase: S2114.
* L-Threonine <=> 2-Oxobutanoate. L-Threonine <=> 2-Oxobutanoate + Ammonia (R00996, EC 4.3.1.19). Catalysed by threonine dehydratase: tdcB (S3369), ilvA (S3912).
* 7,8-Dihydroneopterin 3'-triphosphate <=> 6-Pyruvoyltetrahydropterin. 7,8-Dihydroneopterin 3'-triphosphate <=> 6-Pyruvoyltetrahydropterin + Triphosphate (R04286, EC 4.2.3.12). Catalysed by 6-pyruvoyltetrahydropterin/6-carboxytetrahydropterin synthase: ygcM.
* N-Acetyl-D-mannosamine <=> N-Acetyl-D-mannosamine 6-phosphate. ATP + N-Acetyl-D-mannosamine <=> ADP + N-Acetyl-D-mannosamine 6-phosphate (R02705, EC 2.7.1.60). Catalysed by N-acylmannosamine kinase: yhcI (S3475).
* Ammonia <=> L-Glutamine. ATP + L-Glutamate + Ammonia <=> ADP + Orthophosphate + L-Glutamine (R00253, EC 6.3.1.2). Catalysed by glutamine synthetase: glnA (S3806).
* (2R)-3-Sulfolactate <=> 3-Sulfopyruvate. (2R)-3-Sulfolactate + NAD+ <=> 3-Sulfopyruvate + NADH + H+ (R07136, EC 1.1.1.37). Catalysed by malate dehydrogenase: mdh.
* O-Phospho-L-homoserine <=> L-Threonine. O-Phospho-L-homoserine + H2O <=> L-Threonine + Orthophosphate (R01466, EC 4.2.3.1). Catalysed by threonine synthase: thrC (S0004).
* Palmitoyl-CoA <=> 3-Dehydrosphinganine. Palmitoyl-CoA + L-Serine <=> 3-Dehydrosphinganine + CoA + CO2 (R01281, EC 2.3.1.50). Catalysed by serine palmitoyltransferase: S3226.
* Reduced FMN <=> FMN. Reduced FMN + NAD+ <=> FMN + NADH + H+ (R05705, EC 1.5.1.36, 1.5.1.41). Catalysed by flavin reductase (NADH): hpaC (S4643); NAD(P)H-flavin reductase: ubiB (S3832).
* 1-Dephospho-KDO2-lipid A <=> 1-PEtN-KDO2-lipid A. Phosphatidylethanolamine + 1-Dephospho-KDO2-lipid A <=> Diacylglycerol + 1-PEtN-KDO2-lipid A (R12202, EC 2.7.8.43). Catalysed by lipid A ethanolaminephosphotransferase: yjdB (S3621).
* L-Serine <=> Pyruvate. L-Serine <=> Pyruvate + Ammonia (R00220, EC 4.3.1.17, 4.3.1.19). Catalysed by L-serine dehydratase: sdaA (S1529), sdaB (S3006), S3363; threonine dehydratase: tdcB, ilvA.
* 8-Amino-7-(carboxyamino)nonanoate <=> Dethiobiotin. 8-Amino-7-(carboxyamino)nonanoate + ATP <=> Dethiobiotin + ADP + Orthophosphate (R12934, EC 6.3.3.3). Catalysed by dethiobiotin synthetase: bioD, S1746.
* Decaprenol phosphate + UDP-N-acetyl-D-glucosamine <=> GlcNAc-pyrophosphoryldecaprenol. UDP-N-acetyl-D-glucosamine + Decaprenol phosphate <=> UMP + GlcNAc-pyrophosphoryldecaprenol (R12075, EC 2.7.8.35). Catalysed by UDP-GlcNAc:undecaprenyl-phosphate/decaprenyl-phosphate GlcNAc-1-phosphate transferase: rfe (S3902).
* S-Adenosyl-L-methionine <=> S-Adenosyl-L-homocysteine. S-Adenosyl-L-methionine + DNA cytosine <=> S-Adenosyl-L-homocysteine + 5-Methylcytosine in DNA (R04858, EC 2.1.1.37). Catalysed by DNA (cytosine-5)-methyltransferase 1: dcm (S2100).
* 1D-myo-Inositol 3-phosphate <=> myo-Inositol. 1D-myo-Inositol 3-phosphate + H2O <=> myo-Inositol + Orthophosphate (R01187, EC 3.1.3.25). Catalysed by myo-inositol-1(or 4)-monophosphatase: suhB (S2752).
* 6-Phospho-D-gluconate <=> 2-Dehydro-3-deoxy-6-phospho-D-gluconate. 6-Phospho-D-gluconate <=> 2-Dehydro-3-deoxy-6-phospho-D-gluconate + H2O (R02036, EC 4.2.1.12). Catalysed by phosphogluconate dehydratase: edd (S1927).
* (S)-Malate <=> Pyruvate + CO2. (S)-Malate + NADP+ <=> Pyruvate + CO2 + NADPH + H+ (R00216, EC 1.1.1.40). Catalysed by malate dehydrogenase (oxaloacetate-decarboxylating)(NADP+): S2656.
* sn-Glycerol 3-phosphate <=> 1-Acyl-sn-glycerol 3-phosphate. sn-Glycerol 3-phosphate + Acyl-CoA <=> 1-Acyl-sn-glycerol 3-phosphate + CoA (R00851, EC 2.3.1.15). Catalysed by glycerol-3-phosphate O-acyltransferase: plsB (S3567).
* 1-Acyl-sn-glycerol 3-phosphate <=> Phosphatidate. Phosphatidate + CoA <=> 1-Acyl-sn-glycerol 3-phosphate + Acyl-CoA (R02241, EC 2.3.1.51). Catalysed by 1-acyl-sn-glycerol-3-phosphate acyltransferase: plsC (S3266).
* (S)-1-Pyrroline-5-carboxylate <=> L-Proline. L-Proline + NAD+ <=> (S)-1-Pyrroline-5-carboxylate + NADH + H+ (R01248, EC 1.5.1.2). Catalysed by pyrroline-5-carboxylate reductase: proC.
* 1,6-Anhydro-N-acetyl-beta-muramate <=> N-Acetylmuramic acid 6-phosphate. ATP + 1,6-Anhydro-N-acetyl-beta-muramate + H2O <=> ADP + N-Acetylmuramic acid 6-phosphate (R12755, EC 2.7.1.170). Catalysed by anhydro-N-acetylmuramic acid kinase: S1799.
* Prephenate <=> L-Arogenate. Oxaloacetate + L-Arogenate <=> L-Aspartate + Prephenate (R01731, EC 2.6.1.57). Catalysed by aromatic-amino-acid transaminase: tyrB.
* alpha-D-Glucose 6-phosphate <=> D-Glucose 1-phosphate. D-Glucose 1-phosphate <=> alpha-D-Glucose 6-phosphate (R00959, EC 5.4.2.2). Catalysed by phosphoglucomutase: pgm.
* Pectin <=> Pectate. Pectin + n H2O <=> n Methanol + Pectate (R02362, EC 3.1.1.11). Catalysed by pectinesterase: ybhC (S0940).
* L-Ornithine <=> D-Ornithine (R00672, EC 5.1.1.10). Catalysed by amino-acid racemase: ygeA.
* L-Arogenate <=> L-Phenylalanine. L-Arogenate <=> L-Phenylalanine + H2O + CO2 (R00691, EC 4.2.1.51). Catalysed by chorismate mutase / prephenate dehydratase: pheA.
* N-Acetyl-D-glucosamine <=> N-Acetyl-D-glucosamine 6-phosphate. ATP + N-Acetyl-D-glucosamine <=> ADP + N-Acetyl-D-glucosamine 6-phosphate (R01201, EC 2.7.1.59). Catalysed by N-acetylglucosamine kinase: ycfX (S1203).
* L-Ornithine <=> Putrescine. L-Ornithine <=> Putrescine + CO2 (R00670, EC 4.1.1.17). Catalysed by ornithine decarboxylase: speC (S3165).
* Hexadecanoic acid <=> Palmitoyl-CoA. ATP + Hexadecanoic acid + CoA <=> AMP + Palmitoyl-CoA + Diphosphate (R01280, EC 6.2.1.3). Catalysed by long-chain-fatty-acid---CoA ligase: fadD (S1538).

The pathway described above: Metabolic pathways - Shigella flexneri 2457T (serotype 2a)
KEGG pathway sfx01100
